iMM904 (bheavner/yeast_models): Fatty Acid Degradation
Organism: Saccharomyces cerevisiae S288C
42 reactions and 7 genes.

1. acetyl CoA C acetyltransferase octanoyl CoA peroxisomal, EC 2.3.1.16
   3 Oxodecanoyl CoA + CoA -> Acetyl CoA + Octanoyl CoA n C80CoA  (peroxisome)
   Genes: POT1 [YIL160C]

2. fatty acid oxidation octanoyl CoA peroxisomal
   3 CoA + 3 H2O + 3 NAD+ + 3 O2 + Octanoyl CoA n C80CoA -> 4 Acetyl CoA + 3 H + 3 Hydrogen peroxide + 3 Nicotinamide adenine dinucleotide reduced  (peroxisome)
   Genes: FOX2 [YKR009C] and POT1 [YIL160C] and POX1 [YGL205W]

3. peroxisomal acyl CoA thioesterase
   H2O + Octanoyl CoA n C80CoA -> CoA + H + octanoate n C80  (peroxisome)
   Genes: TES1 [YJR019C]

4. acetyl CoA C acyltransferase decanoyl CoA peroxisomal, EC 2.3.1.16
   3 Oxododecanoyl CoA + CoA -> Acetyl CoA + Decanoyl CoA n C100CoA  (peroxisome)
   Genes: POT1 [YIL160C]

5. acyl CoA oxidase decanoyl CoA peroxisomal, EC 1.3.3.6
   Decanoyl CoA n C100CoA + O2 -> trans Dec 2 enoyl CoA + Hydrogen peroxide  (peroxisome)
   Genes: POX1 [YGL205W]

6. 3 hydroxyacyl CoA dehydratase 3 hydroxydecanoyl CoA peroxisomal, EC 4.2.1.17
   S 3 Hydroxydecanoyl CoA <-> trans Dec 2 enoyl CoA + H2O  (peroxisome)
   Genes: FOX2 [YKR009C]

7. peroxisomal acyl CoA thioesterase, EC 3.1.2.2
   Decanoyl CoA n C100CoA + H2O -> CoA + Decanoate n C100 + H  (peroxisome)
   Genes: TES1 [YJR019C]

8. acetyl CoA C acetyltransferase dodecanoyl peroxisomal, EC 2.3.1.16
   3 Oxotetradecanoyl CoA + CoA -> Acetyl CoA + Dodecanoyl CoA n C120CoA  (peroxisome)
   Genes: POT1 [YIL160C]

9. acyl CoA oxidase dodecanoyl CoA peroxisomal, EC 1.3.3.6
   Dodecanoyl CoA n C120CoA + O2 -> trans Dodec 2 enoyl CoA + Hydrogen peroxide  (peroxisome)
   Genes: POX1 [YGL205W]

10. 3 hydroxyacyl CoA dehydratase 3 hydroxydodecanoyl CoA peroxisomal, EC 4.2.1.17
   S 3 Hydroxydodecanoyl CoA <-> trans Dodec 2 enoyl CoA + H2O  (peroxisome)
   Genes: FOX2 [YKR009C]

11. peroxisomal acyl CoA thioesterase, EC 3.1.2.2
   Dodecanoyl CoA n C120CoA + H2O -> CoA + Dodecanoate n C120 + H  (peroxisome)
   Genes: TES1 [YJR019C]

12. acetyl CoA acyltransferase tetradecanoyl CoA peroxisomal, EC 2.3.1.16
   3 Oxohexadecanoyl CoA + CoA -> Acetyl CoA + Tetradecanoyl CoA n C140CoA  (peroxisome)
   Genes: POT1 [YIL160C]

13. acyl CpA oxidase tetradecanoyl CoA peroxisomal, EC 1.3.3.6
   O2 + Tetradecanoyl CoA n C140CoA -> Hydrogen peroxide + trans Tetradec 2 enoyl CoA  (peroxisome)
   Genes: POX1 [YGL205W]

14. 3 hydroxyacyl CoA dehydratase 3 hydroxytetradecanoyl CoA peroxisomal, EC 4.2.1.17
   S 3 Hydroxytetradecanoyl CoA <-> H2O + trans Tetradec 2 enoyl CoA  (peroxisome)
   Genes: FOX2 [YKR009C]

15. peroxisomal acyl CoA thioesterase, EC 3.1.2.2
   H2O + Tetradecanoyl CoA n C140CoA -> CoA + H + tetradecanoate n C140  (peroxisome)
   Genes: TES1 [YJR019C]

16. acetyl CoA acyltransferase hexadecanoyl CoA peroxisomal, EC 2.3.1.16
   3 Oxooctadecanoyl CoA + CoA -> Acetyl CoA + Palmitoyl CoA n C160CoA  (peroxisome)
   Genes: POT1 [YIL160C]

17. acyl CoA oxidase hexadecanoyl CoA peroxisomal, EC 1.3.3.6
   O2 + Palmitoyl CoA n C160CoA -> Hydrogen peroxide + trans Hexadec 2 enoyl CoA  (peroxisome)
   Genes: POX1 [YGL205W]

18. 3 hydroxyacyl CoA dehydratase 3 hydroxyhexadecanoyl CoA peroxisomal, EC 4.2.1.17
   S 3 Hydroxyhexadecanoyl CoA <-> H2O + trans Hexadec 2 enoyl CoA  (peroxisome)
   Genes: FOX2 [YKR009C]

19. peroxisomal acyl CoA thioesterase, EC 3.1.2.2, 3.1.2.22
   H2O + Palmitoyl CoA n C160CoA -> CoA + H + Hexadecanoate n C160  (peroxisome)
   Genes: TES1 [YJR019C]

20. acyl CoA oxidase hexacanoyl CoA peroxisomal, EC 1.3.3.6
   Hexacosanoyl CoA n C260CoA + O2 -> Hydrogen peroxide + trans Hexacos 2 enoyl CoA  (peroxisome)
   Genes: POX1 [YGL205W]

21. 3 hydroxyacyl CoA dehydratase 3 hydroxyhexacosyl CoA peroxisomal, EC 4.2.1.17
   H2O + trans Hexacos 2 enoyl CoA <-> S 3 Hydroxyhexacosyl CoA  (peroxisome)
   Genes: FOX2 [YKR009C]

22. 3 hydroxyacyl CoA dehydrogenase 3 oxohexacosyl CoA peroxisomal, EC 1.1.1.35
   S 3 Hydroxyhexacosyl CoA + NAD+ <-> 3 Oxohexacosyl CoA + H + Nicotinamide adenine dinucleotide reduced  (peroxisome)
   Genes: FOX2 [YKR009C]

23. acetyl CoA acyltransferase tetracosanoyl CoA peroxisomal, EC 2.3.1.16
   3 Oxohexacosyl CoA + CoA -> Acetyl CoA + tetracosanoyl CoA n C240CoA  (peroxisome)
   Genes: POT1 [YIL160C]

24. fatty acid oxidation tetradecansoyl CoA peroxisomal
   3 CoA + 3 H2O + 3 NAD+ + 3 O2 + tetracosanoyl CoA n C240CoA -> 3 Acetyl CoA + 3 H + 3 Hydrogen peroxide + 3 Nicotinamide adenine dinucleotide reduced + Stearoyl CoA n C180CoA  (peroxisome)
   Genes: FOX2 [YKR009C] and POT1 [YIL160C] and POX1 [YGL205W]

25. acyl CoA oxidase octadecanoyl CoA peroxisomal, EC 1.3.3.6
   O2 + Stearoyl CoA n C180CoA -> Hydrogen peroxide + trans Octadec 2 enoyl CoA  (peroxisome)
   Genes: POX1 [YGL205W]

26. 3 hydroxyacyl CoA dehydratase 3 hydroxyoctadecanoyl CoA peroxisomal, EC 4.2.1.17
   S 3 Hydroxyoctadecanoyl CoA <-> H2O + trans Octadec 2 enoyl CoA  (peroxisome)
   Genes: FOX2 [YKR009C]

27. peroxisomal acyl CoA thioesterase, EC 3.1.2.2
   H2O + Stearoyl CoA n C180CoA -> CoA + H + octadecanoate n C180  (peroxisome)
   Genes: TES1 [YJR019C]

28. peroxisomal acyl CoA thioesterase
   H2O + tetracosanoyl CoA n C240CoA -> CoA + H + tetracosanoate n C240  (peroxisome)
   Genes: TES1 [YJR019C]

29. fatty acid oxidation
   6 CoA + 6 H2O + 6 NAD+ + Nicotinamide adenine dinucleotide phosphate reduced + 6 O2 + Tetradecenoyl CoA n C141CoA -> 7 Acetyl CoA + 5 H + 6 Hydrogen peroxide + 6 Nicotinamide adenine dinucleotide reduced + NADP+  (peroxisome)
   Genes: (ECI1 [YLR284C] and FOX2 [YKR009C] and POT1 [YIL160C] and POX1 [YGL205W] and SPS19 [YNL202W]) or (DCI1 [YOR180C] and FOX2 [YKR009C] and POT1 [YIL160C] and POX1 [YGL205W] and SPS19 [YNL202W]) or (DCI1 [YOR180C] and ECI1 [YLR284C] and FOX2 [YKR009C] and POT1 [YIL160C] and POX1 [YGL205W] and SPS19 [YNL202W])

30. Fatty acid oxidation
   6 CoA + 6 H2O + 6 NAD+ + 5 O2 + Tetradecenoyl CoA n C141CoA -> 7 Acetyl CoA + 6 H + 5 Hydrogen peroxide + 6 Nicotinamide adenine dinucleotide reduced  (peroxisome)
   Genes: (ECI1 [YLR284C] and FOX2 [YKR009C] and POT1 [YIL160C] and POX1 [YGL205W]) or (DCI1 [YOR180C] and FOX2 [YKR009C] and POT1 [YIL160C] and POX1 [YGL205W])

31. Fatty acid oxidation
   7 CoA + 7 H2O + Hexadecenoyl CoA n C161CoA + 7 NAD+ + Nicotinamide adenine dinucleotide phosphate reduced + 7 O2 -> 8 Acetyl CoA + 6 H + 7 Hydrogen peroxide + 7 Nicotinamide adenine dinucleotide reduced + NADP+  (peroxisome)
   Genes: (ECI1 [YLR284C] and FOX2 [YKR009C] and POT1 [YIL160C] and POX1 [YGL205W] and SPS19 [YNL202W]) or (DCI1 [YOR180C] and FOX2 [YKR009C] and POT1 [YIL160C] and POX1 [YGL205W] and SPS19 [YNL202W]) or (DCI1 [YOR180C] and ECI1 [YLR284C] and FOX2 [YKR009C] and POT1 [YIL160C] and POX1 [YGL205W] and SPS19 [YNL202W])

32. Fatty acid oxidation
   7 CoA + 7 H2O + Hexadecenoyl CoA n C161CoA + 7 NAD+ + 6 O2 -> 8 Acetyl CoA + 7 H + 6 Hydrogen peroxide + 7 Nicotinamide adenine dinucleotide reduced  (peroxisome)
   Genes: (ECI1 [YLR284C] and FOX2 [YKR009C] and POT1 [YIL160C] and POX1 [YGL205W]) or (DCI1 [YOR180C] and FOX2 [YKR009C] and POT1 [YIL160C] and POX1 [YGL205W])

33. Fatty acid oxidation
   8 CoA + 8 H2O + 8 NAD+ + Nicotinamide adenine dinucleotide phosphate reduced + 8 O2 + Octadecenoyl CoA n C181CoA -> 9 Acetyl CoA + 7 H + 8 Hydrogen peroxide + 8 Nicotinamide adenine dinucleotide reduced + NADP+  (peroxisome)
   Genes: (ECI1 [YLR284C] and FOX2 [YKR009C] and POT1 [YIL160C] and POX1 [YGL205W] and SPS19 [YNL202W]) or (DCI1 [YOR180C] and FOX2 [YKR009C] and POT1 [YIL160C] and POX1 [YGL205W] and SPS19 [YNL202W]) or (DCI1 [YOR180C] and ECI1 [YLR284C] and FOX2 [YKR009C] and POT1 [YIL160C] and POX1 [YGL205W] and SPS19 [YNL202W])

34. Fatty acid oxidation
   8 CoA + 8 H2O + 8 NAD+ + 7 O2 + Octadecenoyl CoA n C181CoA -> 9 Acetyl CoA + 8 H + 7 Hydrogen peroxide + 8 Nicotinamide adenine dinucleotide reduced  (peroxisome)
   Genes: (ECI1 [YLR284C] and FOX2 [YKR009C] and POT1 [YIL160C] and POX1 [YGL205W]) or (DCI1 [YOR180C] and FOX2 [YKR009C] and POT1 [YIL160C] and POX1 [YGL205W])

35. Fatty acid oxidation
   8 CoA + 8 H2O + 8 NAD+ + 2 Nicotinamide adenine dinucleotide phosphate reduced + 8 O2 + Octadecynoyl CoA n C182CoA -> 9 Acetyl CoA + 6 H + 8 Hydrogen peroxide + 8 Nicotinamide adenine dinucleotide reduced + 2 NADP+  (peroxisome)
   Genes: (DCI1 [YOR180C] and FOX2 [YKR009C] and POT1 [YIL160C] and POX1 [YGL205W] and SPS19 [YNL202W]) or (ECI1 [YLR284C] and FOX2 [YKR009C] and POT1 [YIL160C] and POX1 [YGL205W] and SPS19 [YNL202W]) or (DCI1 [YOR180C] and ECI1 [YLR284C] and FOX2 [YKR009C] and POT1 [YIL160C] and POX1 [YGL205W] and SPS19 [YNL202W])

36. Fatty acid oxidation
   8 CoA + 8 H2O + 8 NAD+ + Nicotinamide adenine dinucleotide phosphate reduced + 7 O2 + Octadecynoyl CoA n C182CoA -> 9 Acetyl CoA + 7 H + 7 Hydrogen peroxide + 8 Nicotinamide adenine dinucleotide reduced + NADP+  (peroxisome)
   Genes: (ECI1 [YLR284C] and FOX2 [YKR009C] and POT1 [YIL160C] and POX1 [YGL205W] and SPS19 [YNL202W]) or (DCI1 [YOR180C] and FOX2 [YKR009C] and POT1 [YIL160C] and POX1 [YGL205W] and SPS19 [YNL202W])

37. Fatty acid oxidation
   8 CoA + 8 H2O + 8 NAD+ + 6 O2 + Octadecynoyl CoA n C182CoA -> 9 Acetyl CoA + 8 H + 6 Hydrogen peroxide + 8 Nicotinamide adenine dinucleotide reduced  (peroxisome)
   Genes: (ECI1 [YLR284C] and FOX2 [YKR009C] and POT1 [YIL160C] and POX1 [YGL205W]) or (DCI1 [YOR180C] and FOX2 [YKR009C] and POT1 [YIL160C] and POX1 [YGL205W])

38. 3 hydroxyacyl CoA dehydrogenase 3 oxodecanoyl CoA peroxisomal, EC 1.1.1.35
   3 Oxodecanoyl CoA + H + Nicotinamide adenine dinucleotide reduced <-> S 3 Hydroxydecanoyl CoA + NAD+  (peroxisome)
   Genes: FOX2 [YKR009C]

39. 3 hydroxyacyl CoA dehydrogenase 3 oxodecanoyl CoA peroxisomal, EC 1.1.1.35
   3 Oxododecanoyl CoA + H + Nicotinamide adenine dinucleotide reduced <-> S 3 Hydroxydodecanoyl CoA + NAD+  (peroxisome)
   Genes: FOX2 [YKR009C]

40. 3 Hydroxyacyl CoA dehydrogenase 3 oxotetradecanoyl CoA peroxisomal, EC 1.1.1.35
   3 Oxotetradecanoyl CoA + H + Nicotinamide adenine dinucleotide reduced <-> S 3 Hydroxytetradecanoyl CoA + NAD+  (peroxisome)
   Genes: FOX2 [YKR009C]

41. 3 hydroxyacyl CoA dehydrogenase 3 oxohexadecanoyl CoA peroxisomal, EC 1.1.1.35
   3 Oxohexadecanoyl CoA + H + Nicotinamide adenine dinucleotide reduced <-> S 3 Hydroxyhexadecanoyl CoA + NAD+  (peroxisome)
   Genes: FOX2 [YKR009C]

42. 3 hydroxyacyl CoA dehydrogenase 3 oxooctadecanoyl CoA peroxisomal, EC 1.1.1.35
   3 Oxooctadecanoyl CoA + H + Nicotinamide adenine dinucleotide reduced <-> S 3 Hydroxyoctadecanoyl CoA + NAD+  (peroxisome)
   Genes: FOX2 [YKR009C]

Genes: POT1, POX1, FOX2, ECI1, SPS19, DCI1, TES1